fatty acid beta-oxidation II (peroxisome) in Nocardia brasiliensis
Subsystem of 37326.9 (emmamglass/ProbioticsAndWomensHealth), a genome-scale metabolic model of Nocardia brasiliensis. It holds 3 reactions and 38 genes.
The model file names no subsystems; reactions are grouped by the subsystem or pathway that their identifiers have in BiGG, VMH, KEGG or MetaCyc, so a group may be only a fragment of its pathway.
Identifiers like nbr:O3I_024075 are KEGG genes, often of other species, which seem to stand in for this genome's matching genes.

- Myristoyl-CoA + O2 → H2O2 + (2E)-Tetradecenoyl-CoA in the cytosol. Acyl-Coa Oxidase (EC 1.3.3.6), encoded by nbr:O3I_024075 or nbr:O3I_015540 or cdo:CDOO_09020 or hsl:OE_2710F or actw:F7P10_09485 or rha:RHA1_ro10306 or nbr:O3I_034225 or nbr:O3I_017835 or reh:H16_B2157 or nbr:O3I_017970 or psee:FRP1_20730 or noz:DMB37_18715 or nbr:O3I_003930 or nbr:O3I_019270 or rpa:RPA1710 or nbr:O3I_025350 or mhas:MHAS_01396 or nbr:O3I_022680 or hyn:F9K07_22795 or noz:DMB37_04660 or rpa:RPA1709 or nbr:O3I_015340 or nbr:O3I_019800 or tbh:Tbon_09115 or boz:DBV39_08730 or nbr:O3I_002490 or nbr:O3I_000075 or nbr:O3I_039735 or rrs:RoseRS_2972 or nbr:O3I_030570 or fre:Franean1_4497.
- O2 + Palmitoyl-CoA → H2O2 + (2E)-Hexadecenoyl-CoA in the cytosol. Acyl-Coa Oxidase (EC 1.3.3.6), encoded by nbr:O3I_024075 or nbr:O3I_015540 or cdo:CDOO_09020 or hsl:OE_2710F or actw:F7P10_09485 or rha:RHA1_ro10306 or nbr:O3I_034225 or nbr:O3I_017835 or reh:H16_B2157 or nbr:O3I_017970 or psee:FRP1_20730 or noz:DMB37_18715 or nbr:O3I_003930 or nbr:O3I_019270 or rpa:RPA1710 or nbr:O3I_025350 or mhas:MHAS_01396 or nbr:O3I_022680 or hyn:F9K07_22795 or noz:DMB37_04660 or rpa:RPA1709 or nbr:O3I_015340 or nbr:O3I_019800 or tbh:Tbon_09115 or boz:DBV39_08730 or gau:GAU_0440 or nbr:O3I_002490 or nbr:O3I_000075 or nbr:O3I_039735 or rrs:RoseRS_2972 or nbr:O3I_030570 or fre:Franean1_4497.
- Hexanoyl-CoA + O2 → H2O2 + (2E)-Hexenoyl-CoA in the cytosol. Acyl-Coa Oxidase (EC 1.3.3.6), encoded by nbr:O3I_024075 or bmb:BruAb1_1314 or nbr:O3I_015540 or cdo:CDOO_09020 or hsl:OE_2710F or actw:F7P10_09485 or rha:RHA1_ro10306 or nbr:O3I_034225 or nbr:O3I_017835 or ptb:DER53_04220 or reh:H16_B2157 or gps:C427_1949 or reh:H16_B0752 or nbr:O3I_017970 or psee:FRP1_20730 or noz:DMB37_18715 or nbr:O3I_003930 or nbr:O3I_019270 or rpa:RPA1710 or nbr:O3I_025350 or mhas:MHAS_01396 or nbr:O3I_022680 or hyn:F9K07_22795 or noz:DMB37_04660 or rpa:RPA1709 or fnu:FN1424 or nbr:O3I_015340 or nbr:O3I_019800 or tbh:Tbon_09115 or boz:DBV39_08730 or nbr:O3I_002490 or nbr:O3I_000075 or nbr:O3I_039735 or rrs:RoseRS_2972 or nbr:O3I_030570 or fre:Franean1_4497 or sje:AAV35_002160.

Genes: nbr:O3I_024075, nbr:O3I_015540, cdo:CDOO_09020, hsl:OE_2710F, actw:F7P10_09485, rha:RHA1_ro10306, nbr:O3I_034225, nbr:O3I_017835, reh:H16_B2157, nbr:O3I_017970, psee:FRP1_20730, noz:DMB37_18715, nbr:O3I_003930, nbr:O3I_019270, rpa:RPA1710, nbr:O3I_025350, mhas:MHAS_01396, nbr:O3I_022680, hyn:F9K07_22795, noz:DMB37_04660, rpa:RPA1709, nbr:O3I_015340, nbr:O3I_019800, tbh:Tbon_09115, boz:DBV39_08730, nbr:O3I_002490, nbr:O3I_000075, nbr:O3I_039735, rrs:RoseRS_2972, nbr:O3I_030570, fre:Franean1_4497, gau:GAU_0440, bmb:BruAb1_1314, ptb:DER53_04220, gps:C427_1949, reh:H16_B0752, fnu:FN1424, sje:AAV35_002160